BiGGr 562_58145: Cofactor and Prosthetic Group Biosynthesis (part 2 of 2)
Organism: Escherichia coli (genome 562.58145)
221 reactions and 188 genes.
The model file names no subsystems; reactions are grouped by the subsystem or pathway that their identifiers have in BiGG, VMH, KEGG or MetaCyc, so a group may be only a fragment of its pathway.

reaction | equation | compartment | EC | gene rule | PMID
PDX5PO2: pyridoxine 5'-phosphate oxidase (anaerboic | NAD(1-) + pyridoxine 5'-phosphate(2-) -> hydron + NADH(2-) + pyridoxal 5'-phosphate(2-) | cytosol | - | - | -
DHNAOT4: 1,4-dihydroxy-2-naphthoate octaprenyltransferase | 1,4-dihydroxy-2-naphthoate + hydron + all-trans-octaprenyl diphosphate(3-) -> 2-demethylmenaquinol-8 + CO2 + diphosphate(3-) | cytosol | 2.5.1.74 | AMKPPNLM_04585 | -
AMMQLT8: S-adenosylmethione:2-demthylmenaquinole methyltransferase (menaquinone 8) | 2-demethylmenaquinol-8 + (S)-S-adenosyl-L-methionine -> S-adenosyl-L-homocysteine zwitterion + hydron + menaquinol-8 | cytosol | 2.1.1.163 | AMKPPNLM_04689 | -
__Ecoli_panGEMs__FADRx2: FAD reductase | FAD + hydron + NADPH(4-) -> FADH2(2-) + NADP(3-) | cytosol | - | AMKPPNLM_01113 and AMKPPNLM_01114 | -
__Ecoli_panGEMs__I4FE4SR: ISC [4Fe-4S] Reduction | IscU with two bound [2Fe-2S] clusters + FADH2(2-) + 2 hydron -> FAD + IscU with bound [4Fe-4S] cluster | cytosol | - | AMKPPNLM_01319 | -
__Ecoli_panGEMs__I4FE4ST: ISC [4Fe-4S] Transfer | IscU with bound [4Fe-4S] cluster + 4 hydron -> tetra-mu3-sulfido-tetrairon(2+) + IscU scaffold protein | cytosol | - | AMKPPNLM_01319 and AMKPPNLM_01320 | -
__Ecoli_panGEMs__FESD1s: Iron-sulfur cluster damage (peroxide, spontaneous) | 2 tetra-mu3-sulfido-tetrairon(2+) + hydrogen peroxide + 2 hydron -> 2 [3Fe-4S] damaged iron-sulfur cluster + 2 iron(3+) + 2 H2O | cytosol | - | none (spontaneous) | -
__Ecoli_panGEMs__FESR: Iron-sulfur cluster repair | [3Fe-4S] damaged iron-sulfur cluster + iron(2+) -> tetra-mu3-sulfido-tetrairon(2+) | cytosol | - | AMKPPNLM_04153 | -
__Ecoli_panGEMs__FESD2s: Iron-sulfur cluster damage (nitrous oxide, spontaneous) | 2 tetra-mu3-sulfido-tetrairon(2+) + 2 hydron + 2 nitric oxide -> 2 [3Fe-4S] damaged iron-sulfur cluster + 2 iron(3+) + H2O + dinitrogen oxide | cytosol | - | none (spontaneous) | -
__Ecoli_panGEMs__I2FE2SR: ISC [2Fe-2S] regeneration | [2Fe-1S] desulfurated iron-sulfur cluster + IscS with bound sulfur + IscU scaffold protein -> IscS sulfur acceptor protein + IscU with bound [2Fe-2S] cluster + 4 hydron | cytosol | - | AMKPPNLM_01319 and AMKPPNLM_01318 | -
__Ecoli_panGEMs__I2FE2ST: ISC [2Fe-2S] Transfer | IscU with bound [2Fe-2S] cluster + 4 hydron -> di-mu-sulfido-diiron(2+) + IscU scaffold protein | cytosol | - | AMKPPNLM_01319 and AMKPPNLM_01320 | -
__Ecoli_panGEMs__I2FE2SS2: ISC [2Fe-2S] Synthesis II | 2 IscS with bound sulfur + IscU with bound [2Fe-2S] cluster + FADH2(2-) + 2 iron(2+) -> FAD + 2 IscS sulfur acceptor protein + IscU with two bound [2Fe-2S] clusters + 6 hydron | cytosol | - | AMKPPNLM_01318 and AMKPPNLM_01319 | -
__Ecoli_panGEMs__OGMEACPS: 3-Oxo-glutaryl-[ACP] methyl ester synthase | Malonyl-[acyl-carrier protein] + hydron + malonyl-CoA methyl ester(4-) -> 3-Oxo-glutaryl-[acyl-carrier protein] methyl ester + CO2 + coenzyme A(4-) | cytosol | - | AMKPPNLM_02843 | -
__Ecoli_panGEMs__OGMEACPR: 3-Oxo-glutaryl-[ACP] methyl ester reductase | 3-Oxo-glutaryl-[acyl-carrier protein] methyl ester + hydron + NADPH(4-) -> 3-Hydroxyglutaryl-[acyl-carrier protein] methyl ester + NADP(3-) | cytosol | - | AMKPPNLM_02841 | -
__Ecoli_panGEMs__OGMEACPD: 3-Oxo-glutaryl-[ACP] methyl ester dehydratase | 3-Hydroxyglutaryl-[acyl-carrier protein] methyl ester -> Enoylglutaryl-[acyl-carrier protein] methyl ester + H2O | cytosol | - | AMKPPNLM_03760 | -
__Ecoli_panGEMs__EGMEACPR: Enoylglutaryl-[ACP] methyl ester reductase | Enoylglutaryl-[acyl-carrier protein] methyl ester + hydron + NADPH(4-) -> Glutaryl-[acyl-carrier protein] methyl ester + NADP(3-) | cytosol | - | AMKPPNLM_02545 | -
__Ecoli_panGEMs__OPMEACPS: 3-Oxo-pimeloyl-[ACP] methyl ester synthase | Glutaryl-[acyl-carrier protein] methyl ester + Malonyl-[acyl-carrier protein] + hydron -> Acyl carrier protein + 3-Oxo-pimeloyl-[acyl-carrier protein] methyl ester + CO2 | cytosol | - | AMKPPNLM_01509 | -
__Ecoli_panGEMs__OPMEACPR: 3-Oxo-pimeloyl-[ACP] methyl ester reductase | 3-Oxo-pimeloyl-[acyl-carrier protein] methyl ester + hydron + NADPH(4-) -> 3-Hydroxypimeloyl-[acyl-carrier protein] methyl ester + NADP(3-) | cytosol | - | AMKPPNLM_02841 | -
__Ecoli_panGEMs__OPMEACPD: 3-Oxo-pimeloyl-[ACP] methyl ester dehydratase | 3-Hydroxypimeloyl-[acyl-carrier protein] methyl ester -> Enoylpimeloyl-[acyl-carrier protein] methyl ester + H2O | cytosol | - | AMKPPNLM_03760 | -
__Ecoli_panGEMs__EPMEACPR: Enoylpimeloyl-[ACP] methyl ester reductase | Enoylpimeloyl-[acyl-carrier protein] methyl ester + hydron + NADPH(4-) -> Pimeloyl-[acyl-carrier protein] methyl ester + NADP(3-) | cytosol | - | AMKPPNLM_02545 | -
__Ecoli_panGEMs__PMEACPE: Pimeloyl-[ACP] methyl ester esterase | Pimeloyl-[acyl-carrier protein] methyl ester + H2O -> Pimeloyl-[acyl-carrier protein] + methanol | cytosol | - | AMKPPNLM_00356 | -
__Ecoli_panGEMs__AOXSr2: 8-amino-7-oxononanoate synthase | Pimeloyl-[acyl-carrier protein] + L-alanine -> (8S)-8-amino-7-oxononanoic acid zwitterion + Acyl carrier protein + CO2 | cytosol | - | AMKPPNLM_03198 | -
AMAOTr: adenosylmethionine-8-amino-7-oxononanoate transaminase | (8S)-8-amino-7-oxononanoic acid zwitterion + (S)-S-adenosyl-L-methionine <-> S-adenosyl-4-methylthio-2-oxobutanoate + (7R,8S)-7,8-diammoniononanoate | cytosol | 2.6.1.62 | AMKPPNLM_03200 | -
DBTS: dethiobiotin synthase | ATP(4-) + CO2 + (7R,8S)-7,8-diammoniononanoate -> ADP(3-) + (4R,5S)-dethiobiotin(1-) + 3 hydron + phosphate | cytosol | 6.3.3.3 | AMKPPNLM_03196 | -
CDGR: 7-cyano-7-deazaguanine reductase | 3 hydron + 2 NADPH(4-) + 7-cyano-7-deazaguanine -> 2 NADP(3-) + 7-ammoniomethyl-7-deazaguanine | cytosol | 1.7.1.13 | AMKPPNLM_04202 | -
CDGS: 7-deaza-7-carboxyguanine synthase | 5,6,7,8-tetrahydropterin-6-carboxylate + hydron -> 7-carboxylato-7-deazaguanine + ammonium | cytosol | 4.3.99.3 | - | -
CCGS: 7-cyano-7-carbaguanine synthase | ATP(4-) + 7-carboxylato-7-deazaguanine + ammonium -> ADP(3-) + H2O + hydron + phosphate + 7-cyano-7-deazaguanine | cytosol | 6.3.4.20 | AMKPPNLM_03518 | -
DHMPTR: Dihydromonapterin reductase | 7,8-dihydromonapterin + hydron + NADPH(4-) -> NADP(3-) + tetrahydromonapterin | cytosol | - | AMKPPNLM_02250 | -
__Ecoli_panGEMs__LIPOCT: Lipoyl(octanoyl) transferase | Octanoyl-ACP (n-C8:0ACP) + hydron -> Acyl carrier protein + Octanoate (protein bound) | cytosol | - | AMKPPNLM_03357 | -
SEPHCHCS: 2-succinyl-5-enolpyruvyl-6-hydroxy-3-cyclohexene-1-carboxylate synthase | 2-oxoglutarate(2-) + hydron + isochorismate(2-) -> (1R,2S,5S,6S)-2-(3-carboxylatopropanoyl)-5-[(1-carboxylatovinyl)oxy]-6-hydroxycyclohex-3-ene-1-carboxylate + CO2 | cytosol | 2.2.1.9 | AMKPPNLM_01566 | -
SHCHCS3: 2-succinyl-6-hydroxy-2,4-cyclohexadiene 1-carboxylate synthase | (1R,2S,5S,6S)-2-(3-carboxylatopropanoyl)-5-[(1-carboxylatovinyl)oxy]-6-hydroxycyclohex-3-ene-1-carboxylate -> (1R,6R)-2-(3-carboxylatopropanoyl)-6-hydroxycyclohexa-2,4-diene-1-carboxylate + pyruvate | cytosol | 4.2.99.20 | AMKPPNLM_01567 | -
SUCBZS: O-succinylbenzoate-CoA synthase | (1R,6R)-2-(3-carboxylatopropanoyl)-6-hydroxycyclohexa-2,4-diene-1-carboxylate -> H2O + 2-succinatobenzoate | cytosol | 4.2.1.113 | AMKPPNLM_01569 | -
SUCBZL: o-succinylbenzoate-CoA ligase | ATP(4-) + coenzyme A(4-) + 2-succinatobenzoate -> adenosine 5'-monophosphate(2-) + diphosphate(3-) + 4-(2-carboxyphenyl)-4-oxobutanoyl-CoA(5-) | cytosol | 6.2.1.26 | AMKPPNLM_01570 | -
DHNCOAS: 1,4-dihydroxy-2-napthoyl-CoA synthase | hydron + 4-(2-carboxyphenyl)-4-oxobutanoyl-CoA(5-) -> 1,4-dihydroxy-2-naphthoyl-CoA(4-) + H2O | cytosol | - | AMKPPNLM_01568 | -
DHNCOAT: 1,4-dihydroxy-2-napthoyl-CoA thioesterase | 1,4-dihydroxy-2-naphthoyl-CoA(4-) + H2O -> coenzyme A(4-) + 1,4-dihydroxy-2-naphthoate + hydron | cytosol | - | AMKPPNLM_02169 | -
__Ecoli_panGEMs__THZPSN3: Thiazole phosphate synthesis | IscS with bound sulfur + ATP(4-) + dehydroglycinate + 1-deoxy-D-xylulose 5-phosphate(2-) + hydron + NADPH(4-) -> 4-methyl-5-(2-phosphonatooxyethyl)thiazole(2-) + IscS sulfur acceptor protein + adenosine 5'-monophosphate(2-) + CO2 + 2 H2O + NADP(3-) + diphosphate(3-) | cytosol | - | AMKPPNLM_03539 and AMKPPNLM_04519 and AMKPPNLM_01318 and AMKPPNLM_04516 and AMKPPNLM_04517 | -
OMMBLHXy: 2-Octaprenyl-3-methyl-6-methoxy-1,4-benzoquinol hydroxylase (NADPHl) | 5-methoxy-2-methyl-3-octaprenylhydroquinone + hydron + NADPH(4-) + dioxygen -> 3-demethylubiquinol-8 + H2O + NADP(3-) | cytosol | - | AMKPPNLM_03325 | -
OPHHXy: 2-Octaprenylphenol hydroxylase (NADPH) | 2-octaprenylphenol + hydron + NADPH(4-) + dioxygen -> 3-(all-trans-octaprenyl)benzene-1,2-diol + H2O + NADP(3-) | cytosol | - | AMKPPNLM_00948 | -
__Ecoli_panGEMs__OCTNLL: Octanoate non-lipoylated apo domain ligase | ATP(4-) + hydron + octanoate -> Octanoate (protein bound) + adenosine 5'-monophosphate(2-) + diphosphate(3-) | cytosol | - | AMKPPNLM_03954 | -
ALATA_L2: alanine transaminase | L-alanine + pyridoxal 5'-phosphate(2-) -> pyridoxamine 5'-phosphate(1-) + pyruvate | cytosol | - | AMKPPNLM_03055 or AMKPPNLM_01297 | -
PYAM5PO: pyridoxamine 5'-phosphate oxidase | H2O + dioxygen + pyridoxamine 5'-phosphate(1-) -> hydrogen peroxide + ammonium + pyridoxal 5'-phosphate(2-) | cytosol | 1.4.3.5 | AMKPPNLM_02218 | -
ALATA_D2: D-alanine transaminase | D-alanine + pyridoxal 5'-phosphate(2-) -> pyridoxamine 5'-phosphate(1-) + pyruvate | cytosol | - | AMKPPNLM_01297 or AMKPPNLM_03055 | -
HYPOE: hypothetical enyme | H2O + pyridoxamine 5'-phosphate(1-) -> phosphate + pyridoxaminium(1+) | cytosol | 3.1.3.74 | - | -
ATPX5P: pyridoxamine kinase | ATP(4-) + pyridoxaminium(1+) -> ADP(3-) + hydron + pyridoxamine 5'-phosphate(1-) | cytosol | - | AMKPPNLM_01428 | -
PYDXPP: Pyridoxal 5-phosphate phosphatase | H2O + pyridoxal 5'-phosphate(2-) -> phosphate + pyridoxal | cytosol | 3.1.3.74 | AMKPPNLM_03516 or AMKPPNLM_04711 or AMKPPNLM_03208 or AMKPPNLM_03315 | -
PYDXK_1: pyridoxal kinase | ATP(4-) + pyridoxal -> ADP(3-) + hydron + pyridoxal 5'-phosphate(2-) | cytosol | - | AMKPPNLM_01428 or AMKPPNLM_02220 | -
__Ecoli_panGEMs__AMPMS2: 4-amino-2-methyl-5-phosphomethylpyrimidine synthetase | 5-amino-1-(5-phospho-D-ribosyl)imidazole + H2O + NAD(1-) -> 4-amino-2-methyl-5-phosphonatooxymethylpyrimidine(2-) + 2 formate + 3 hydron + NADH(2-) | cytosol | - | AMKPPNLM_04514 | -
PMPK: phosphomethylpyrimidine kinase | 4-amino-2-methyl-5-phosphonatooxymethylpyrimidine(2-) + ATP(4-) -> 4-amino-2-methyl-5-diphosphonatooxymethylpyrimidine(3-) + ADP(3-) | cytosol | 2.7.4.7 | AMKPPNLM_01731 | -
2MAHMP: 2-Methyl-4-amino-5-hydroxymethylpyrimidine diphosphatase | 4-amino-2-methyl-5-diphosphonatooxymethylpyrimidine(3-) + H2O -> 4-amino-2-methyl-5-phosphonatooxymethylpyrimidine(2-) + hydron + phosphate | cytosol | - | AMKPPNLM_03516 or AMKPPNLM_02783 | -
PDXPP: Pyridoxine 5-phosphate phosphatase | H2O + pyridoxine 5'-phosphate(2-) -> phosphate + pyridoxine | cytosol | 3.1.3.74 | AMKPPNLM_03208 | -
PYDXNK: pyridoxine kinase | ATP(4-) + pyridoxine -> ADP(3-) + hydron + pyridoxine 5'-phosphate(2-) | cytosol | 2.7.1.35 | AMKPPNLM_01428 | -
PDX5POi: pyridoxine 5'-phosphate oxidase | dioxygen + pyridoxine 5'-phosphate(2-) -> hydrogen peroxide + pyridoxal 5'-phosphate(2-) | cytosol | 1.4.3.5 | AMKPPNLM_02218 | -
OHPBAT: O-Phospho-4-hydroxy-L-threonine:2-oxoglutarate aminotransferase | L-glutamate(1-) + (R)-3-hydroxy-2-oxo-4-(phosphonatoooxy)butanoate <-> 2-oxoglutarate(2-) + 4-(phosphonatooxy)-L-threonine(2-) | cytosol | 2.6.1.52 | AMKPPNLM_03017 | -
NNAM: nicotinamidase | H2O + nicotinamide -> nicotinate + ammonium | cytosol | 3.5.1.19 | AMKPPNLM_02088 | -
NAMNPP: nicotinic acid mononucleotide pyrophosphorylase | ATP(4-) + H2O + nicotinate + 5-O-phosphonato-alpha-D-ribofuranosyl diphosphate(5-) -> ADP(3-) + nicotinate D-ribonucleotide(2-) + phosphate + diphosphate(3-) | cytosol | 6.3.4.21 | AMKPPNLM_02993 | -
PNTK: pantothenate kinase | ATP(4-) + (R)-pantothenate -> (R)-4'-phosphonatopantothenate(3-) + ADP(3-) + hydron | cytosol | 2.7.1.33 | AMKPPNLM_04533 | -
PPNCL2_1: phosphopantothenate-cysteine ligase | (R)-4'-phosphonatopantothenate(3-) + CTP(4-) + L-cysteine zwitterion -> N-[(R)-4-phosphonatopantothenoyl]-L-cysteinate(3-) + cytidine 5'-monophosphate(2-) + hydron + diphosphate(3-) | cytosol | - | AMKPPNLM_00085 | -
__Ecoli_panGEMs__SCYSDS: SUF Cysteine desulfuration | SufSE sulfur acceptor complex + L-cysteine zwitterion -> SufSE with bound sulfur + L-alanine | cytosol | - | AMKPPNLM_02175 and AMKPPNLM_02176 | -
THZPSN: thiazole phosphate synthesis | ATP(4-) + L-cysteine zwitterion + 1-deoxy-D-xylulose 5-phosphate(2-) + L-tyrosine -> p-hydroxybenzyl alcohol + 4-methyl-5-(2-phosphonatooxyethyl)thiazole(2-) + L-alanine + adenosine 5'-monophosphate(2-) + CO2 + H2O + hydron + diphosphate(3-) | cytosol | - | AMKPPNLM_00649 | -
TPRDCOAS: triphosphoribosyl-dephospho-CoA synthase | ATP(4-) + 3'-dephospho-CoA(2-) -> 2'-(5-triphosphoribosyl)-3'-dephospho-CoA(6-) + adenine | cytosol | 2.4.2.52 | AMKPPNLM_03373 | -
TMPK: thiamine-phosphate kinase | ATP(4-) + thiamine(1+) monophosphate(2-) -> ADP(3-) + thiamine(1+) diphosphate(3-) | cytosol | 2.7.4.16 | AMKPPNLM_03545 | -
TDP: thiamin pyrophosphatase | H2O + thiamine(1+) diphosphate(3-) -> hydron + phosphate + thiamine(1+) monophosphate(2-) | cytosol | 3.6.1, 3.6.1.-, 3.6.1.15 | AMKPPNLM_02783 | -
HMPK1: hydroxymethylpyrimidine kinase (ATP) | 4-amino-5-hydroxymethyl-2-methylpyrimidine + ATP(4-) -> 4-amino-2-methyl-5-phosphonatooxymethylpyrimidine(2-) + ADP(3-) + hydron | cytosol | 2.7.1.49 | AMKPPNLM_01731 or AMKPPNLM_01428 | -
ICHORS: isochorismate synthase | chorismate(2-) <-> isochorismate(2-) | cytosol | 5.4.4.2 | AMKPPNLM_01565 | -
ICHORT: isochorismatase | H2O + isochorismate(2-) -> 2,3-dihydroxy-2,3-dihydrobenzoate + pyruvate | cytosol | 3.3.2.1 | AMKPPNLM_03390 | -
ICHORS:2: isochorismate synthase | chorismate(2-) -> isochorismate(2-) | cytosol | - | AMKPPNLM_03392 | -
ADCS: 4-amino-4-deoxychorismate synthase | chorismate(2-) + L-glutamine -> 4-amino-4-deoxychorismate(1-) + L-glutamate(1-) | cytosol | 2.6.1.85 | AMKPPNLM_02044 and AMKPPNLM_00404 | -
ADCL: 4-aminobenzoate synthase | 4-amino-4-deoxychorismate(1-) -> 4-aminobenzoate + hydron + pyruvate | cytosol | 4.1.3.38 | AMKPPNLM_02838 or AMKPPNLM_04437 | -
DHPS2_1: dihydropteroate synthase | (2-amino-4-hydroxy-7,8-dihydropteridin-6-yl)methyl diphosphate(3-) + 4-aminobenzoate -> 7,8-dihydropteroate + diphosphate(3-) | cytosol | 2.5.1.15 | AMKPPNLM_00577 | -
DHFS: dihydrofolate synthase | ATP(4-) + 7,8-dihydropteroate + L-glutamate(1-) -> ADP(3-) + dihydrofolate(2-) + hydron + phosphate | cytosol | 6.3.2.12, 6.3.2.17 | AMKPPNLM_01517 | -
4ABZGLUH: p-aminobenzoyl-glutamate hydrolase | N-(4-aminobenzoyl)-L-glutamate + H2O <-> 4-aminobenzoate + L-glutamate(1-) | cytosol | - | AMKPPNLM_02495 and AMKPPNLM_02494 | -
GLUCYS: gamma-glutamylcysteine synthetase | ATP(4-) + L-cysteine zwitterion + L-glutamate(1-) -> ADP(3-) + L-gamma-glutamyl-L-cysteinate(1-) + hydron + phosphate | cytosol | 6.3.2.2 | AMKPPNLM_01191 | -
GTHS: glutathione synthetase | ATP(4-) + L-gamma-glutamyl-L-cysteinate(1-) + glycine -> ADP(3-) + glutathionate(1-) + hydron + phosphate | cytosol | 6.3.2.3 | AMKPPNLM_00875 | -
HETZK_1: hydroxyethylthiazole kinase | 5-(2-hydroxyethyl)-4-methylthiazole + ATP(4-) -> 4-methyl-5-(2-phosphonatooxyethyl)thiazole(2-) + ADP(3-) + hydron | cytosol | - | AMKPPNLM_01730 | -
NADS1: NAD synthase (nh3) | ATP(4-) + deamido-NAD(2-) + ammonium -> adenosine 5'-monophosphate(2-) + hydron + NAD(1-) + diphosphate(3-) | cytosol | 6.3.1.5, 6.3.5.1 | AMKPPNLM_02115 | -
DXYLK: 1-Deoxy-D-xylulose kinase | ATP(4-) + 1-deoxy-D-xylulose -> ADP(3-) + 1-deoxy-D-xylulose 5-phosphate(2-) + hydron | cytosol | 2.7.1 | AMKPPNLM_00169 | -
MOHMT: 3-methyl-2-oxobutanoate hydroxymethyltransferase | 3-methyl-2-oxobutanoate + H2O + (6R)-5,10-methylenetetrahydrofolate(2-) -> 2-dehydropantoate + (6S)-5,6,7,8-tetrahydrofolate(2-) | cytosol | 2.1.2.11 | AMKPPNLM_03806 | -
TMK: thiamine kinase | ATP(4-) + thiamine(1+) -> ADP(3-) + hydron + thiamine(1+) monophosphate(2-) | cytosol | 2.7.1.89 | AMKPPNLM_02828 | -
CHRPL: Chorismate pyruvate lyase | chorismate(2-) -> 4-hydroxybenzoate + pyruvate | cytosol | 4.1.3.40 | AMKPPNLM_04437 or AMKPPNLM_02838 | -
ASPO3: L-aspartate oxidase | L-aspartate(1-) + ubiquinone-8 -> hydron + iminoaspartate + ubiquinol-8 | cytosol | - | AMKPPNLM_01274 | -
QULNS_1: quinolinate synthase | glycerone phosphate(2-) + iminoaspartate -> 2 H2O + phosphate + quinolinate(2-) | cytosol | 2.5.1.72 | AMKPPNLM_03224 | -
ASPO5: L-aspartate oxidase | L-aspartate(1-) + fumarate(2-) -> hydron + iminoaspartate + succinate(2-) | cytosol | 1.5.99 | AMKPPNLM_01274 | -
ASPO4: L-aspartate oxidase | L-aspartate(1-) + menaquinone-8 -> hydron + iminoaspartate + menaquinol-8 | cytosol | - | AMKPPNLM_01274 | -
ASPO6: L-aspartate oxidase | L-aspartate(1-) + dioxygen -> hydrogen peroxide + hydron + iminoaspartate | cytosol | 1.4.3.16 | AMKPPNLM_01274 | -
DHBSH: 2,3-dihydroxybenzoylserine hydrolase | N-(2,3-dihydroxybenzoyl)-L-serinate + H2O -> 2,3-dihydroxybenzoate + L-serine | cytosol | - | - | -
GTHRDHpp: glutathione hydralase (periplasmic) | glutathionate(1-) + H2O -> L-cysteinylglycine zwitterion + L-glutamate(1-) | periplasm | 3.4.19, 3.4.19.13 | AMKPPNLM_00306 | -
MALCOAMT: Malonyl-CoA methyltransferase | (S)-S-adenosyl-L-methionine + malonyl-CoA(5-) -> S-adenosyl-L-homocysteine zwitterion + malonyl-CoA methyl ester(4-) | cytosol | - | AMKPPNLM_03197 | -
__Ecoli_panGEMs__LIPATPT: Lipoate-ATP adenylate transferase | ATP(4-) + (R)-lipoic acid -> Lipoyl-AMP + diphosphate(3-) | cytosol | - | AMKPPNLM_03954 | -
__Ecoli_panGEMs__LIPAMPL: Lipoyl-adenylate protein ligase | Lipoyl-AMP -> Lipoate (protein bound) + adenosine 5'-monophosphate(2-) | cytosol | - | AMKPPNLM_03954 | -
TYRL: tyrosine lyase | (S)-S-adenosyl-L-methionine + NADPH(4-) + L-tyrosine -> 5'-deoxyadenosine + dehydroglycinate + hydron + L-methionine + NADP(3-) + p-cresol | cytosol | 4.1.99.19 | AMKPPNLM_04518 | -
CXSAMS: carboxy-S-adenosyl-L-methionine synthase | (S)-S-adenosyl-L-methionine + prephenate(2-) -> S-adenosyl-S-carboxymethyl-L-homocysteine dizwitterion + H2O + keto-phenylpyruvate | cytosol | - | AMKPPNLM_01984 | -
__Ecoli_panGEMs__ACP1p: Acid phosphatase (FMN) | FMN + H2O -> phosphate + riboflavin | periplasm | - | AMKPPNLM_03579 | -
UPP3S: uroporphyrinogen-III synthase | preuroporphyrinogen(8-) -> H2O + uroporphyrinogen III(8-) | cytosol | 4.2.1.75 | AMKPPNLM_04738 | -
UPP3MT: uroporphyrinogen methyltransferase | 2 (S)-S-adenosyl-L-methionine + uroporphyrinogen III(8-) -> 2 S-adenosyl-L-homocysteine zwitterion + hydron + precorrin-2(7-) | cytosol | 2.1.1.107 | AMKPPNLM_00396 | -
__Ecoli_panGEMs__DNMPPA: Dihydroneopterin monophosphate dephosphorylase | 7,8-dihydroneopterin 3'-phosphate(2-) + H2O -> Dihydroneopterin + phosphate | cytosol | - | - | -
__Ecoli_panGEMs__DHNPTE: Dihydroneopterin epimerase | Dihydroneopterin <-> 7,8-dihydromonapterin | cytosol | - | AMKPPNLM_00697 | -
__Ecoli_panGEMs__DHNPA2r: Dihydroneopterin aldolase reversible | Dihydroneopterin <-> 2-amino-6-(hydroxymethyl)-7,8-dihydropteridin-4-ol + (Z)-1,2-ethenediol | cytosol | - | AMKPPNLM_00697 | -
HPPK_1: 6-hydroxymethyl-dihydropterin pyrophosphokinase | 2-amino-6-(hydroxymethyl)-7,8-dihydropteridin-4-ol + ATP(4-) -> (2-amino-4-hydroxy-7,8-dihydropteridin-6-yl)methyl diphosphate(3-) + adenosine 5'-monophosphate(2-) + hydron | cytosol | - | AMKPPNLM_03798 | -
GTPCII2: GTP cyclohydrolase II (25drapp) | GTP(4-) + 3 H2O -> 2,5-diamino-6-(1-D-ribosylamino)pyrimidin-4(3H)-one 5'-phosphate(2-) + formate + 2 hydron + diphosphate(3-) | cytosol | 3.5.4.25 | AMKPPNLM_02557 | -
GTPDPK: GTP diphosphokinase | ATP(4-) + GTP(4-) -> adenosine 5'-monophosphate(2-) + guanosine 3'-diphosphate 5'-triphosphate(7-) + hydron | cytosol | 2.7.6.5 | AMKPPNLM_01093 | -
GDTP: guanosine-5'-triphosphate,3'-diphosphate diphosphatase | guanosine 3'-diphosphate 5'-triphosphate(7-) + H2O -> hydron + phosphate + guanosine 3',5'-bis(diphosphate)(6-) | cytosol | 3.6.1.11, 3.6.1.40 | AMKPPNLM_04764 | -
PPGPPDP: guanosine-3',5'-bis(diphosphate) 3'-diphosphatase | H2O + guanosine 3',5'-bis(diphosphate)(6-) -> GDP(3-) + diphosphate(3-) | cytosol | 3.1.7.2 | AMKPPNLM_00073 | -
GDPDPK: GDP diphosphokinase | ATP(4-) + GDP(3-) -> adenosine 5'-monophosphate(2-) + hydron + guanosine 3',5'-bis(diphosphate)(6-) | cytosol | 2.7.6.5 | AMKPPNLM_01093 or AMKPPNLM_00073 | -
GDPTPDP: guanosine 3'-diphosphate 5'-triphosphate 3'-diphosphatase | guanosine 3'-diphosphate 5'-triphosphate(7-) + H2O -> GTP(4-) + diphosphate(3-) | cytosol | 3.1.7.2 | AMKPPNLM_00073 | -
GTPCI: GTP cyclohydrolase I | GTP(4-) + H2O -> 7,8-dihydroneopterin 3'-triphosphate(4-) + formate + hydron | cytosol | 3.5.4.16 | AMKPPNLM_01680 | -
DNTPPA: Dihydroneopterin triphosphate pyrophosphatase | 7,8-dihydroneopterin 3'-triphosphate(4-) + H2O -> 7,8-dihydroneopterin 3'-phosphate(2-) + hydron + diphosphate(3-) | cytosol | 3.6.1.67 | AMKPPNLM_01989 or AMKPPNLM_03840 | -
DHPTPE: dihydroneopterin triphosphate 2'-epimerase | 7,8-dihydroneopterin 3'-triphosphate(4-) <-> 7,8-dihydromonapterin 3-triphosphate(4-) | cytosol | 5.1.99. | AMKPPNLM_01529 | -
CPH4S: 6-carboxy-5,6,7,8-tetrahydropterin synthase | 7,8-dihydroneopterin 3'-triphosphate(4-) + H2O -> acetaldehyde + 5,6,7,8-tetrahydropterin-6-carboxylate + hydron + triphosphate(4-) | cytosol | 4.1.2.50 | AMKPPNLM_01112 | -
__Ecoli_panGEMs__CPMPS: Cyclic pyranopterin monophosphate synthase | GTP(4-) + H2O -> Cyclic pyranopterin monophosphate + diphosphate(3-) | cytosol | - | AMKPPNLM_03191 and AMKPPNLM_03193 | -
NMNDA: nicotinamide-nucleotide amidase | H2O + NMN(-) -> ammonium + nicotinate D-ribonucleotide(2-) | cytosol | 3.5.1.42 | AMKPPNLM_01178 | -
HMBS: hydroxymethylbilane synthase | H2O + 4 porphobilinogen(1-) -> preuroporphyrinogen(8-) + 4 ammonium | cytosol | 2.5.1.61, 4.3.1.8 | AMKPPNLM_04737 | -
NMNN: NMN nucleosidase | H2O + NMN(-) -> hydron + nicotinamide + D-ribofuranose 5-phosphate(2-) | cytosol | 3.2.2.14 | - | -